One subsystem of Path2Models BMID000000141231, a genome-scale metabolic model of Bifidobacterium dentium (strain ATCC 27534 / DSM 20436 / JCM 1195 / Bd1): 2 reactions and 4 genes.
The model assigns no subsystems; reactions are grouped by the KEGG pathway of their KEGG reaction, so a group may be only a fragment of its pathway. Arrows are two-way because the pipeline did not curate directions.

1. D-alanine:D-alanine ligase (ADP-forming), EC 6.3.2.4
   H(+) + D-alanyl-D-alanine + ADP + phosphate <=> 2 D-alanine zwitterion + ATP  (intracellular)
   Genes: BDP_0283 or MetaCyc_GH09_272_MONOMER
   KEGG R01150

2. alanine racemase, EC 5.1.1.1
   D-alanine zwitterion <=> L-alanine zwitterion  (intracellular)
   Genes: BDP_0678 or MetaCyc_GH09_667_MONOMER
   KEGG R00401

Subsystem: D-Alanine metabolism